Aminobenzoate degradation - Bradyrhizobium sp. CCGE-LA001
KEGG pathway brc00627
Organism: Bradyrhizobium sp. CCGE-LA001 (Prokaryotes > Bacteria > Alphaproteobacteria > Bradyrhizobium)
Genes are placed on KEGG's reference pathway by orthology. The organism may not use every step.
Only part of this genome's gene assignments is listed here.
Class: Metabolism > Xenobiotics biodegradation and metabolism

Reactions:
- Anthranilate => Anthraniloyl-CoA. ATP + Anthranilate + CoA <=> AMP + Diphosphate + Anthraniloyl-CoA (R00982, EC 6.2.1.32). Catalysed by 2-aminobenzoate-CoA ligase: BCCGELA001_25790.
- Anthraniloyl-CoA => 2-Amino-5-oxocyclohex-1-enecarbonyl-CoA. Anthraniloyl-CoA + Oxygen + 2 NADH + 2 H+ <=> 2-Amino-5-oxocyclohex-1-enecarbonyl-CoA + H2O + 2 NAD+ (R03998, EC 1.14.13.40). Catalysed by anthraniloyl-CoA monooxygenase: BCCGELA001_25815.
- Anthraniloyl-CoA => 2-Amino-5-oxocyclohex-1-enecarbonyl-CoA. Anthraniloyl-CoA + Oxygen + 2 NADPH + 2 H+ <=> 2-Amino-5-oxocyclohex-1-enecarbonyl-CoA + H2O + 2 NADP+ (R03999, EC 1.14.13.40). Catalysed by anthraniloyl-CoA monooxygenase: BCCGELA001_25815.
- Benzoyl phosphate => Benzoate. Benzoyl phosphate + H2O <=> Benzoate + Orthophosphate (R01421, EC 3.6.1.7). Catalysed by acylphosphatase: BCCGELA001_22105.
- 4-Hydroxybenzoate => 4-Hydroxybenzoyl-CoA. ATP + 4-Hydroxybenzoate + CoA <=> AMP + Diphosphate + 4-Hydroxybenzoyl-CoA (R01300, EC 6.2.1.27). Catalysed by 4-hydroxybenzoate-CoA ligase: BCCGELA001_34230.
- Benzoate => Benzoyl-CoA. ATP + Benzoate + CoA <=> AMP + Diphosphate + Benzoyl-CoA (R01422, EC 6.2.1.25). Catalysed by 4-hydroxybenzoate-CoA ligase: BCCGELA001_34230.
- Vanillate => 3,4-Dihydroxybenzoate. Vanillate + Oxygen + NADH + H+ <=> 3,4-Dihydroxybenzoate + NAD+ + H2O + Formaldehyde (R05274, EC 1.14.13.82). Catalysed by vanillate monooxygenase: BCCGELA001_27935, BCCGELA001_31305.
- (S)-Mandelate <=> (R)-Mandelate (R03791, EC 5.1.2.2). Catalysed by mandelate racemase: BCCGELA001_05810.
- 4-Hydroxybenzaldehyde => 4-Hydroxybenzoate. 4-Hydroxybenzaldehyde + NAD+ + H2O <=> 4-Hydroxybenzoate + NADH + H+ (R01293, EC 1.2.1.28). Catalysed by benzaldehyde dehydrogenase (NAD): BCCGELA001_30955.
- 4-Hydroxyphenylglyoxylate => 4-Hydroxybenzaldehyde. 4-Hydroxyphenylglyoxylate <=> 4-Hydroxybenzaldehyde + CO2 (R02672, EC 4.1.1.7). Catalysed by benzoylformate decarboxylase: BCCGELA001_05905, BCCGELA001_07435.
- Parathion => Paraoxon. Parathion + [Reduced NADPH---hemoprotein reductase] + Oxygen <=> Paraoxon + [Oxidized NADPH---hemoprotein reductase] + Sulfur + H2O (R05259, EC 1.14.14.1). Catalysed by cytochrome P450 / NADPH-cytochrome P450 reductase: BCCGELA001_12905.
- Links Ferulate and Feruloyl-CoA. Ferulate + CoA + ATP <=> Feruloyl-CoA + Products of ATP breakdown (R05744, EC 6.2.1.34). Catalysed by trans-feruloyl-CoA synthase: BCCGELA001_05135, BCCGELA001_33010, BCCGELA001_34425, BCCGELA001_34755.
- alpha-Oxo-benzeneacetic acid => Benzaldehyde. alpha-Oxo-benzeneacetic acid <=> Benzaldehyde + CO2 (R01764, EC 4.1.1.7). Catalysed by benzoylformate decarboxylase: BCCGELA001_05905, BCCGELA001_07435.
- Benzaldehyde => Benzoate. Benzaldehyde + NAD+ + H2O <=> Benzoate + NADH + H+ (R01419, EC 1.2.1.28). Catalysed by benzaldehyde dehydrogenase (NAD): BCCGELA001_30955.
- Phenol => Catechol. Phenol + Oxygen + NADPH + H+ <=> Catechol + NADP+ + H2O (R00815, EC 1.14.13.7). Catalysed by phenol 2-monooxygenase (NADPH): BCCGELA001_17695.
- Crotonoyl-CoA => (S)-3-Hydroxybutanoyl-CoA. (S)-3-Hydroxybutanoyl-CoA <=> Crotonoyl-CoA + H2O (R03026, EC 4.2.1.17). Catalysed by enoyl-CoA hydratase: BCCGELA001_13595.
- Benzonitrile => Benzoate. Benzonitrile + 2 H2O <=> Benzoate + Ammonia (R05591, EC 3.5.5.1). Catalysed by nitrilase: BCCGELA001_21815.
- Benzonitrile => Benzamide. Benzonitrile + H2O <=> Benzamide (R05596, EC 4.2.1.84). Catalysed by nitrile hydratase subunit alpha: BCCGELA001_18985; nitrile hydratase subunit beta: BCCGELA001_18980.
- Benzamide => Benzoate. Benzamide + H2O <=> Benzoate + Ammonia (R05590, EC 3.5.1.4). Catalysed by amidase: BCCGELA001_02640, BCCGELA001_02845, BCCGELA001_07280, BCCGELA001_09410, BCCGELA001_13045, BCCGELA001_17950, BCCGELA001_33305.
- 2-Pyrone-4,6-dicarboxylate => (1E)-4-Oxobut-1-ene-1,2,4-tricarboxylate. 2-Pyrone-4,6-dicarboxylate + H2O <=> (1E)-4-Oxobut-1-ene-1,2,4-tricarboxylate (R04277, EC 3.1.1.57). Catalysed by 2-pyrone-4,6-dicarboxylate lactonase: BCCGELA001_04240, BCCGELA001_15980.
- 3-Hydroxy-5-oxohexanoate => 3-Hydroxy-5-oxohexanoyl-CoA. 3-Hydroxy-5-oxohexanoate + Acetyl-CoA <=> 3-Hydroxy-5-oxohexanoyl-CoA + Acetate (R07832, EC 2.8.3.8). Catalysed by acetate CoA/acetoacetate CoA-transferase alpha subunit: BCCGELA001_19260; acetate CoA/acetoacetate CoA-transferase beta subunit: BCCGELA001_19265.
